A KEGG organism pathway
Organism: Paenibacillus polymyxa M1 (Prokaryotes > Bacteria > Bacilli > Paenibacillus)
Derived from the reference map by orthology, which does not show that the pathway is active here.

Reactions:
(2S)-3-Sulfolactaldehyde => (S)-3-Sulfolactate. (2S)-3-Sulfolactaldehyde + NADP+ + H2O <=> (S)-3-Sulfolactate + NADPH + H+ (R11678, EC 1.2.1.97). Catalysed by 3-sulfolactaldehyde dehydrogenase: gabD (PPM_0678).
Links (2S)-3-Sulfolactaldehyde and (S)-3-Sulfolactate. (2S)-3-Sulfolactaldehyde + NAD+ + H2O <=> (S)-3-Sulfolactate + NADH + H+ (R11677, EC 1.2.1.97). Catalysed by 3-sulfolactaldehyde dehydrogenase: gabD.
(2R)-3-Sulfolactate <=> 3-Sulfopyruvate. (2R)-3-Sulfolactate + NAD+ <=> 3-Sulfopyruvate + NADH + H+ (R07136, EC 1.1.1.37). Catalysed by malate dehydrogenase: mdh (PPM_1576).

The pathway described above: Sulfoquinovose metabolism - Paenibacillus polymyxa M1
KEGG pathway ppo00566
